# Biosynthesis of secondary metabolites - Enterococcus cecorum (part 2 of 2)
KEGG pathway ecec01110
Organism: Enterococcus cecorum (Prokaryotes > Bacteria > Bacilli > Enterococcus)
Derived from the reference map by orthology, which does not show that the pathway is active here.

Further reactions:
- Malonyl-CoA <=> Dodecanoyl-[acyl-carrier protein]. Malonyl-CoA + Acetyl-CoA <=> Dodecanoyl-[acyl-carrier protein] (R11671). Catalysed by 3-oxoacyl-[acyl-carrier protein] reductase: xecD (NCTC12421_00555), fabG (NCTC12421_01425); enoyl-[acyl-carrier protein] reductase I: fabI (NCTC12421_01239); [acyl-carrier-protein] S-malonyltransferase: fabD.
- Oxaloacetate <=> Phosphoenolpyruvate. ATP + Oxaloacetate <=> ADP + Phosphoenolpyruvate + CO2 (R00341, EC 4.1.1.49). Catalysed by phosphoenolpyruvate carboxykinase (ATP): NCTC12421_01995.
- Pyruvate <=> Phosphoenolpyruvate. ATP + Pyruvate <=> ADP + Phosphoenolpyruvate (R00200, EC 2.7.1.40). Catalysed by pyruvate kinase: pyk (NCTC12421_01601).
- Pyruvate <=> Acetyl-CoA. Pyruvate + CoA + NAD+ <=> Acetyl-CoA + CO2 + NADH + H+ (R00209, EC 1.2.1.104). Catalysed by pyruvate dehydrogenase E1 component subunit alpha: pdhA (NCTC12421_01143); pyruvate dehydrogenase E1 component subunit beta: pdhB (NCTC12421_01144); dihydrolipoyl dehydrogenase: NCTC12421_00963, pdhD; pyruvate dehydrogenase E2 component (dihydrolipoyllysine-residue acetyltransferase): pdhC_1 (NCTC12421_00966), pdhC_2 (NCTC12421_01145).
- Pyruvate <=> Acetyl-CoA. 2 Reduced ferredoxin + Acetyl-CoA + CO2 + 2 H+ <=> 2 Oxidized ferredoxin + Pyruvate + CoA (R01196, EC 1.2.7.1). Catalysed by pyruvate-ferredoxin/flavodoxin oxidoreductase: nifJ (NCTC12421_00987).
- L-Tyrosine <=> 3-(4-Hydroxyphenyl)pyruvate. L-Tyrosine + 2-Oxoglutarate <=> 3-(4-Hydroxyphenyl)pyruvate + L-Glutamate (R00734, EC 2.6.1.9). Catalysed by histidinol-phosphate aminotransferase: hisC.
- Dimethylallyl diphosphate <=> tRNA containing 6-isopentenyladenosine. Dimethylallyl diphosphate + tRNA adenine <=> Diphosphate + tRNA containing 6-isopentenyladenosine (R01122, EC 2.5.1.75). Catalysed by tRNA dimethylallyltransferase: miaA (NCTC12421_00719).
- (S)-2-Acetolactate <=> (R)-Acetoin. (S)-2-Acetolactate <=> (R)-Acetoin + CO2 (R02948, EC 4.1.1.5). Catalysed by acetolactate decarboxylase: aldC (NCTC12421_00476).
- L-Valine <=> 3-Methyl-2-oxobutanoic acid. L-Valine + Pyruvate <=> 3-Methyl-2-oxobutanoic acid + L-Alanine (R01215, EC 2.6.1.66). Catalysed by alanine-synthesizing transaminase: NCTC12421_01116.
- 2-Oxoglutarate <=> Succinyl-CoA. 2-Oxoglutarate + CoA + NAD+ <=> Succinyl-CoA + CO2 + NADH + H+ (R08549, EC 1.2.1.105). Catalysed by dihydrolipoyl dehydrogenase: NCTC12421_00963, pdhD.
- L-Glutamate <=> 2-Oxoglutarate. 2 L-Glutamate + NADP+ <=> L-Glutamine + 2-Oxoglutarate + NADPH + H+ (R00114, EC 1.4.1.13). Catalysed by glutamate synthase (NADPH) large chain: gltB (NCTC12421_01737); glutamate synthase (NADPH) small chain: gltD (NCTC12421_01736).
- L-Glutamate <=> L-Glutamyl 5-phosphate. ATP + L-Glutamate <=> ADP + L-Glutamyl 5-phosphate (R00239, EC 2.7.2.11). Catalysed by glutamate 5-kinase: proB (NCTC12421_00052).
- L-Glutamate <=> N-Acetyl-L-glutamate. Acetyl-CoA + L-Glutamate <=> CoA + N-Acetyl-L-glutamate (R00259, EC 2.3.1.1). Catalysed by glutamate N-acetyltransferase / amino-acid N-acetyltransferase: argJ (NCTC12421_01189).
- N-Acetyl-L-glutamate <=> N-Acetyl-L-glutamate 5-phosphate. ATP + N-Acetyl-L-glutamate <=> ADP + N-Acetyl-L-glutamate 5-phosphate (R02649, EC 2.7.2.8). Catalysed by acetylglutamate kinase: argB (NCTC12421_01190).
- 3-Phospho-D-glycerate <=> 3-Phospho-D-glyceroyl phosphate. ATP + 3-Phospho-D-glycerate <=> ADP + 3-Phospho-D-glyceroyl phosphate (R01512, EC 2.7.2.3). Catalysed by phosphoglycerate kinase: pgk (NCTC12421_00819).
- 3-Phospho-D-glycerate <=> 3-Phosphonooxypyruvate. 3-Phospho-D-glycerate + NAD+ <=> 3-Phosphonooxypyruvate + NADH + H+ (R01513, EC 1.1.1.95). Catalysed by D-3-phosphoglycerate dehydrogenase / 2-oxoglutarate reductase: serA (NCTC12421_01726).
- L-Serine <=> Pyruvate. L-Serine <=> Pyruvate + Ammonia (R00220, EC 4.3.1.17, 4.3.1.19). Catalysed by L-serine dehydratase: sdhA (NCTC12421_01191), sdhB (NCTC12421_01192); threonine dehydratase: ilvA (NCTC12421_01538).
- O-Phospho-L-serine <=> 3-Phosphonooxypyruvate. O-Phospho-L-serine + 2-Oxoglutarate <=> 3-Phosphonooxypyruvate + L-Glutamate (R04173, EC 2.6.1.52). Catalysed by phosphoserine aminotransferase: serC (NCTC12421_01727).
- L-Cystathionine <=> L-Homocysteine. L-Cystathionine + H2O <=> L-Homocysteine + Ammonia + Pyruvate (R01286, EC 4.4.1.13). Catalysed by cysteine-S-conjugate beta-lyase: patB (NCTC12421_00449).
- 2-(2'-Methylthio)ethylmalic acid <=> 3-(2'-Methylthio)ethylmalic acid (R08620, EC 4.2.1.170). Catalysed by 3-isopropylmalate/(R)-2-methylmalate dehydratase large subunit: leuC.
- 2-Oxo-5-methylthiopentanoic acid <=> Homomethionine. 2-Oxo-5-methylthiopentanoic acid + L-Amino acid <=> Homomethionine + 2-Oxo acid (R08622, EC 2.6.1.-). Catalysed by branched-chain amino acid aminotransferase: ilvE.
- L-Homocysteine <=> L-Methionine. S-Methyl-L-methionine + L-Homocysteine <=> 2 L-Methionine (R11063, EC 2.1.1.10). Catalysed by homocysteine S-methyltransferase: mmuM (NCTC12421_01066).
- D-Glycerate <=> 2-Phospho-D-glycerate. D-Glycerate + ATP <=> 2-Phospho-D-glycerate + ADP (R08572, EC 2.7.1.165). Catalysed by glycerate 2-kinase: glxK (NCTC12421_02508).
- 2-Phospho-D-glycerate <=> Phosphoenolpyruvate. 2-Phospho-D-glycerate <=> Phosphoenolpyruvate + H2O (R00658, EC 4.2.1.11). Catalysed by enolase 1/2/3: eno (NCTC12421_00821).
- 2-Phospho-D-glycerate <=> 3-Phospho-D-glycerate (R01518, EC 5.4.2.11). Catalysed by 2,3-bisphosphoglycerate-dependent phosphoglycerate mutase: gpmA_1 (NCTC12421_00241).
- Ammonia <=> L-Glutamine. L-Glutamine + H2O <=> L-Glutamate + Ammonia (R00256, EC 3.5.1.2, 6.3.5.5). Catalysed by carbamoyl-phosphate synthase large subunit: carB; carbamoyl-phosphate synthase small subunit: carA_1; phosphoribosylformylglycinamidine synthase subunit PurQ / glutaminase: purQ (NCTC12421_01134).
- L-Proline <=> (S)-1-Pyrroline-5-carboxylate. L-Proline + NAD+ <=> (S)-1-Pyrroline-5-carboxylate + NADH + H+ (R01248, EC 1.5.1.2). Catalysed by pyrroline-5-carboxylate reductase: proC (NCTC12421_01120).
- L-Proline <=> (S)-1-Pyrroline-5-carboxylate. L-Proline + NADP+ <=> (S)-1-Pyrroline-5-carboxylate + NADPH + H+ (R01251, EC 1.5.1.2). Catalysed by pyrroline-5-carboxylate reductase: proC.
- ATP + Glycerol <=> ADP + sn-Glycerol 3-phosphate (R00847, EC 2.7.1.30). Catalysed by glycerol kinase: glpK (NCTC12421_02470).
- Phosphatidate <=> CDP-diacylglycerol. CTP + Phosphatidate <=> Diphosphate + CDP-diacylglycerol (R01799, EC 2.7.7.41). Catalysed by phosphatidate cytidylyltransferase: cdsA (NCTC12421_01455).
- Phosphatidate <=> 1-Acyl-sn-glycerol 3-phosphate. Phosphatidate + CoA <=> 1-Acyl-sn-glycerol 3-phosphate + Acyl-CoA (R02241, EC 2.3.1.51). Catalysed by 1-acyl-sn-glycerol-3-phosphate acyltransferase: plsC (NCTC12421_00539).
- 1,2-Diacyl-sn-glycerol <=> Phosphatidate. ATP + 1,2-Diacyl-sn-glycerol <=> ADP + Phosphatidate (R02240, EC 2.7.1.107). Catalysed by diacylglycerol kinase (ATP): dagK (NCTC12421_01013).
- L-Glutamate 5-semialdehyde <=> L-Glutamyl 5-phosphate. L-Glutamate 5-semialdehyde + Orthophosphate + NADP+ <=> L-Glutamyl 5-phosphate + NADPH + H+ (R03313, EC 1.2.1.41). Catalysed by glutamate-5-semialdehyde dehydrogenase: proA (NCTC12421_00051).
- N-Acetyl-L-glutamate 5-semialdehyde <=> N-Acetyl-L-glutamate 5-phosphate. N-Acetyl-L-glutamate 5-semialdehyde + Orthophosphate + NADP+ <=> N-Acetyl-L-glutamate 5-phosphate + NADPH + H+ (R03443, EC 1.2.1.38). Catalysed by N-acetyl-gamma-glutamyl-phosphate reductase: argC (NCTC12421_01188).
- S-Adenosylmethioninamine + Putrescine <=> Spermidine. S-Adenosylmethioninamine + Putrescine <=> 5'-Methylthioadenosine + Spermidine (R01920, EC 2.5.1.16). Catalysed by spermidine synthase: speE (NCTC12421_00667).
- sn-Glycerol 3-phosphate <=> Glycerone phosphate. sn-Glycerol 3-phosphate + NAD+ <=> Glycerone phosphate + NADH + H+ (R00842, EC 1.1.1.94). Catalysed by glycerol-3-phosphate dehydrogenase (NAD(P)+): gpsA2 (NCTC12421_00873).
- sn-Glycerol 3-phosphate <=> Glycerone phosphate. sn-Glycerol 3-phosphate + NADP+ <=> Glycerone phosphate + NADPH + H+ (R00844, EC 1.1.1.94). Catalysed by glycerol-3-phosphate dehydrogenase (NAD(P)+): gpsA2.
- sn-Glycerol 3-phosphate <=> 1-Acyl-sn-glycerol 3-phosphate. Acyl phosphate + sn-Glycerol 3-phosphate <=> 1-Acyl-sn-glycerol 3-phosphate + Orthophosphate (R12241, EC 2.3.1.275). Catalysed by acyl phosphate:glycerol-3-phosphate acyltransferase: plsY (NCTC12421_01365).
- D-Ribulose 5-phosphate <=> D-Xylulose 5-phosphate (R01529, EC 5.1.3.1). Catalysed by ribulose-phosphate 3-epimerase: rpe (NCTC12421_02430).
- D-Fructose 6-phosphate <=> D-Fructose 1,6-bisphosphate. ATP + D-Fructose 6-phosphate <=> ADP + D-Fructose 1,6-bisphosphate (R00756, EC 2.7.1.11). Catalysed by 6-phosphofructokinase 1: pfkA (NCTC12421_01602).
- D-Fructose 1,6-bisphosphate <=> Glycerone phosphate + D-Glyceraldehyde 3-phosphate (R01068, EC 4.1.2.13). Catalysed by fructose-bisphosphate aldolase, class II: fba (NCTC12421_00725).
- D-Glyceraldehyde 3-phosphate <=> Glycerone phosphate (R01015, EC 5.3.1.1). Catalysed by triosephosphate isomerase (TIM): tpiA (NCTC12421_00820).
- D-Glyceraldehyde 3-phosphate <=> 3-Phospho-D-glyceroyl phosphate. D-Glyceraldehyde 3-phosphate + Orthophosphate + NAD+ <=> 3-Phospho-D-glyceroyl phosphate + NADH + H+ (R01061, EC 1.2.1.12). Catalysed by glyceraldehyde 3-phosphate dehydrogenase (phosphorylating): gap (NCTC12421_00818).
- D-Glyceraldehyde 3-phosphate + D-Fructose 6-phosphate <=> D-Erythrose 4-phosphate + D-Xylulose 5-phosphate. D-Fructose 6-phosphate + D-Glyceraldehyde 3-phosphate <=> D-Erythrose 4-phosphate + D-Xylulose 5-phosphate (R01067, EC 2.2.1.1). Catalysed by transketolase: tkt (NCTC12421_01206).
- D-Glyceraldehyde 3-phosphate + Sedoheptulose 7-phosphate <=> D-Xylulose 5-phosphate + D-Ribose 5-phosphate. Sedoheptulose 7-phosphate + D-Glyceraldehyde 3-phosphate <=> D-Ribose 5-phosphate + D-Xylulose 5-phosphate (R01641, EC 2.2.1.1). Catalysed by transketolase: tkt.
- D-Ribose 5-phosphate <=> 5-Phospho-alpha-D-ribose 1-diphosphate. ATP + D-Ribose 5-phosphate <=> AMP + 5-Phospho-alpha-D-ribose 1-diphosphate (R01049, EC 2.7.6.1). Catalysed by ribose-phosphate pyrophosphokinase: prs2 (NCTC12421_01920), prsA4 (NCTC12421_02291).
- D-Ribose 5-phosphate <=> D-Ribulose 5-phosphate (R01056, EC 5.3.1.6). Catalysed by ribose 5-phosphate isomerase A: rpiA (NCTC12421_00242).
- D-Fructose 6-phosphate <=> D-Fructose 1,6-bisphosphate. D-Fructose 1,6-bisphosphate + H2O <=> D-Fructose 6-phosphate + Orthophosphate (R00762, EC 3.1.3.11). Catalysed by fructose-1,6-bisphosphatase III: fbp (NCTC12421_02344).
- 2-Oxoadipate <=> Glutaryl-CoA. 2-Oxoadipate + CoA + NAD+ <=> Glutaryl-CoA + CO2 + NADH + H+ (R01933, EC 1.2.1.-). Catalysed by dihydrolipoyl dehydrogenase: NCTC12421_00963, pdhD.
- Indole <=> L-Tryptophan. L-Serine + Indole <=> L-Tryptophan + H2O (R00674, EC 4.2.1.20). Catalysed by tryptophan synthase alpha chain: trpA; tryptophan synthase beta chain: trpB.
- L-Arginine <=> Agmatine. L-Arginine <=> Agmatine + CO2 (R00566, EC 4.1.1.19). Catalysed by arginine decarboxylase: speA (NCTC12421_00666).
- Agmatine <=> Putrescine. Agmatine + H2O <=> Putrescine + Urea (R01157, EC 3.5.3.11). Catalysed by agmatinase: speB (NCTC12421_00668), rocF (NCTC12421_02256).
- Agmatine <=> N1-[(S)-3-amino-3-carboxypropyl]agmatine. N1-[(S)-3-amino-3-carboxypropyl]agmatine + NADP+ + H2O <=> Agmatine + L-Aspartate 4-semialdehyde + NADPH + H+ (R13291, EC 1.5.1.55). Catalysed by carboxyaminopropylagmatine dehydrogenase: NCTC12421_00669.
- N1-[(S)-3-amino-3-carboxypropyl]agmatine <=> N1-(3-Aminopropyl)agmatine. N1-[(S)-3-amino-3-carboxypropyl]agmatine <=> N1-(3-Aminopropyl)agmatine + CO2 (R13284, EC 4.1.1.127). Catalysed by carboxyaminopropylagmatine decarboxylase: lysA_1 (NCTC12421_00670).
- Prephenate <=> 3-(4-Hydroxyphenyl)pyruvate. Prephenate + NAD+ <=> 3-(4-Hydroxyphenyl)pyruvate + CO2 + NADH + H+ (R01728, EC 1.3.1.12). Catalysed by prephenate dehydrogenase: tyrC (NCTC12421_01268).
- Isocitrate <=> Oxalosuccinate. Isocitrate + NADP+ <=> Oxalosuccinate + NADPH + H+ (R01899, EC 1.1.1.42). Catalysed by isocitrate dehydrogenase: icd (NCTC12421_02178).
- Oxalosuccinate <=> 2-Oxoglutarate. Oxalosuccinate <=> 2-Oxoglutarate + CO2 (R00268, EC 1.1.1.42). Catalysed by isocitrate dehydrogenase: icd.
- D-Glucose 1-phosphate <=> alpha-D-Glucose 6-phosphate (R00959, EC 5.4.2.2). Catalysed by phosphoglucomutase: pgcA (NCTC12421_00895).
- alpha-D-Glucose 6-phosphate <=> beta-D-Glucose 6-phosphate (R02739, EC 5.3.1.9). Catalysed by glucose-6-phosphate isomerase: pgi (NCTC12421_01615).
- beta-D-Glucose 6-phosphate <=> D-Glucono-1,5-lactone 6-phosphate. beta-D-Glucose 6-phosphate + NADP+ <=> D-Glucono-1,5-lactone 6-phosphate + NADPH + H+ (R02736, EC 1.1.1.363, 1.1.1.49). Catalysed by glucose-6-phosphate 1-dehydrogenase: zwf (NCTC12421_00675).
- D-Glucono-1,5-lactone 6-phosphate <=> 6-Phospho-D-gluconate. D-Glucono-1,5-lactone 6-phosphate + H2O <=> 6-Phospho-D-gluconate (R02035, EC 3.1.1.31). Catalysed by 6-phosphogluconolactonase: NCTC12421_01878.
- 6-Phospho-D-gluconate <=> D-Ribulose 5-phosphate. 6-Phospho-D-gluconate + NADP+ <=> D-Ribulose 5-phosphate + CO2 + NADPH + H+ (R01528, EC 1.1.1.44). Catalysed by 6-phosphogluconate dehydrogenase: gnd (NCTC12421_01598).
- 6-Phospho-D-gluconate <=> D-Ribulose 5-phosphate. 6-Phospho-D-gluconate + NAD+ <=> D-Ribulose 5-phosphate + CO2 + NADH + H+ (R10221, EC 1.1.1.343). Catalysed by 6-phosphogluconate dehydrogenase: gnd.
- beta-D-Glucose 6-phosphate <=> D-Glucono-1,5-lactone 6-phosphate. beta-D-Glucose 6-phosphate + NAD+ <=> D-Glucono-1,5-lactone 6-phosphate + NADH + H+ (R10907, EC 1.1.1.363). Catalysed by glucose-6-phosphate 1-dehydrogenase: zwf.
- alpha-D-Glucose 6-phosphate <=> beta-D-Fructose 6-phosphate (R02740, EC 5.3.1.9). Catalysed by glucose-6-phosphate isomerase: pgi.
- alpha-D-Glucose 6-phosphate <=> D-Fructose 6-phosphate (R13199, EC 5.3.1.9). Catalysed by glucose-6-phosphate isomerase: pgi.
- D-Glucose 1-phosphate <=> D-Glucose 6-phosphate (R08639, EC 5.4.2.2). Catalysed by phosphoglucomutase: pgcA.
- D-Glucose 6-phosphate <=> D-Glucose. ATP + D-Glucose <=> ADP + D-Glucose 6-phosphate (R00299, EC 2.7.1.2). Catalysed by glucokinase: glcK (NCTC12421_01527).
- D-Gluconic acid <=> 6-Phospho-D-gluconate. ATP + D-Gluconic acid <=> ADP + 6-Phospho-D-gluconate (R01737, EC 2.7.1.12). Catalysed by gluconokinase: xylB (NCTC12421_02321).
- D-Glucose 6-phosphate <=> D-Fructose 6-phosphate (R00771, EC 5.3.1.9). Catalysed by glucose-6-phosphate isomerase: pgi.
- 1D-myo-Inositol 3-phosphate <=> myo-Inositol. 1D-myo-Inositol 3-phosphate + H2O <=> myo-Inositol + Orthophosphate (R01187, EC 3.1.3.25). Catalysed by myo-inositol-1(or 4)-monophosphatase: suhB (NCTC12421_01149).
- Starch <=> D-Glucose 1-phosphate. Starch + Orthophosphate <=> Amylose + D-Glucose 1-phosphate (R02111, EC 2.4.1.1). Catalysed by glycogen phosphorylase: malP (NCTC12421_01353).
- Starch <=> Maltose + Dextrin. Starch <=> Dextrin + Maltose (R02112, EC 3.2.1.133). Catalysed by cyclomaltodextrinase / maltogenic alpha-amylase / neopullulanase: bbmA (NCTC12421_01719).
- Maltodextrin <=> Maltose. Maltodextrin + H2O <=> Maltose (R11262, EC 3.2.1.133). Catalysed by cyclomaltodextrinase / maltogenic alpha-amylase / neopullulanase: bbmA.
- L-Homoserine <=> O-Succinyl-L-homoserine. Succinyl-CoA + L-Homoserine <=> CoA + O-Succinyl-L-homoserine (R01777, EC 2.3.1.46). Catalysed by homoserine O-succinyltransferase/O-acetyltransferase: metA (NCTC12421_00899).
- O-Succinyl-L-homoserine <=> Succinate + L-Cystathionine. O-Succinyl-L-homoserine + L-Cysteine <=> L-Cystathionine + Succinate (R03260, EC 2.5.1.48). Catalysed by cystathionine gamma-synthase: metI (NCTC12421_00450).
- L-Threonine <=> Glycine. L-Threonine <=> Glycine + Acetaldehyde (R00751, EC 4.1.2.48). Catalysed by threonine aldolase: ltaE (NCTC12421_01261).
- L-Threonine <=> 2-Oxobutanoate. L-Threonine <=> 2-Oxobutanoate + Ammonia (R00996, EC 4.3.1.19). Catalysed by threonine dehydratase: ilvA.
- Fe-coproporphyrin III <=> Coproporphyrin III. Fe-coproporphyrin III + 2 H+ <=> Coproporphyrin III + Fe2+ (R11329, EC 4.99.1.9). Catalysed by protoporphyrin/coproporphyrin ferrochelatase: hemH.
- Aminofructose 6-phosphate <=> Iminoerythrose 4-phosphate. Aminofructose 6-phosphate + D-Ribose 5-phosphate <=> Iminoerythrose 4-phosphate + Sedoheptulose 7-phosphate (R06590, EC 2.2.1.1). Catalysed by transketolase: tkt.
- AMP <=> ADP. ATP + AMP <=> 2 ADP (R00127, EC 2.7.4.3). Catalysed by adenylate kinase: adk (NCTC12421_00272).
- IMP <=> 1-(5'-Phosphoribosyl)-5-formamido-4-imidazolecarboxamide. IMP + H2O <=> 1-(5'-Phosphoribosyl)-5-formamido-4-imidazolecarboxamide (R01127, EC 3.5.4.10). Catalysed by phosphoribosylaminoimidazolecarboxamide formyltransferase / IMP cyclohydrolase: purH (NCTC12421_01139).
- IMP <=> Xanthosine 5'-phosphate. IMP + NAD+ + H2O <=> Xanthosine 5'-phosphate + NADH + H+ (R01130, EC 1.1.1.205). Catalysed by IMP dehydrogenase: guaB (NCTC12421_02452).
- Xanthosine 5'-phosphate <=> Xanthine. Xanthosine 5'-phosphate + Diphosphate <=> Xanthine + 5-Phospho-alpha-D-ribose 1-diphosphate (R02142, EC 2.4.2.22, 2.4.2.8). Catalysed by hypoxanthine phosphoribosyltransferase: hpt (NCTC12421_00149); xanthine phosphoribosyltransferase: xpt (NCTC12421_01127).
- Xanthosine <=> Xanthine. Xanthosine + Orthophosphate <=> Xanthine + alpha-D-Ribose 1-phosphate (R02297, EC 2.4.2.1). Catalysed by purine-nucleoside phosphorylase: punA (NCTC12421_00238); purine-nucleoside phosphorylase: deoD (NCTC12421_00239).
- L-Asparagine <=> L-Aspartate. L-Asparagine + H2O <=> L-Aspartate + Ammonia (R00485, EC 3.5.1.1). Catalysed by L-asparaginase: ansA (NCTC12421_01185).
- L-Asparagine <=> L-Aspartate. ATP + L-Aspartate + L-Glutamine + H2O <=> AMP + Diphosphate + L-Asparagine + L-Glutamate (R00578, EC 6.3.5.4). Catalysed by asparagine synthase (glutamine-hydrolysing): asnB (NCTC12421_00616).
- (S)-Lactate <=> Pyruvate. (S)-Lactate + NAD+ <=> Pyruvate + NADH + H+ (R00703, EC 1.1.1.27). Catalysed by L-lactate dehydrogenase: ldh (NCTC12421_00141), ldhB_1 (NCTC12421_00323), ldhB_2 (NCTC12421_01343).
- Ethanol <=> Acetaldehyde. Ethanol + NAD+ <=> Acetaldehyde + NADH + H+ (R00754, EC 1.1.1.1). Catalysed by acetaldehyde dehydrogenase / alcohol dehydrogenase: aad (NCTC12421_00408).
- 5-Phosphoribosylamine <=> 5-Phospho-alpha-D-ribose 1-diphosphate. 5-Phosphoribosylamine + Diphosphate + L-Glutamate <=> L-Glutamine + 5-Phospho-alpha-D-ribose 1-diphosphate + H2O (R01072, EC 2.4.2.14). Catalysed by amidophosphoribosyltransferase: purF (NCTC12421_01136).
- L-Leucine <=> 4-Methyl-2-oxopentanoate. L-Leucine + 2-Oxoglutarate <=> 4-Methyl-2-oxopentanoate + L-Glutamate (R01090, EC 2.6.1.42). Catalysed by branched-chain amino acid aminotransferase: ilvE.
- alpha-D-Glucose <=> beta-D-Glucose (R01602, EC 5.1.3.3). Catalysed by aldose 1-epimerase: galM (NCTC12421_00472), mro (NCTC12421_00512).
- beta-D-Glucose <=> beta-D-Glucose 6-phosphate. ATP + beta-D-Glucose <=> ADP + beta-D-Glucose 6-phosphate (R01600, EC 2.7.1.2). Catalysed by glucokinase: glcK.
- Apo-[acyl-carrier protein] <=> Acyl-carrier protein. CoA + Apo-[acyl-carrier protein] <=> Adenosine 3',5'-bisphosphate + Acyl-carrier protein (R01625, EC 2.7.8.7). Catalysed by holo-[acyl-carrier protein] synthase: acpS (NCTC12421_00325).
- alpha-D-Glucose <=> alpha-D-Glucose 6-phosphate. ATP + alpha-D-Glucose <=> ADP + alpha-D-Glucose 6-phosphate (R01786, EC 2.7.1.2). Catalysed by glucokinase: glcK.
- N-Acetylornithine <=> N-Acetyl-L-glutamate 5-semialdehyde. N-Acetylornithine + 2-Oxoglutarate <=> N-Acetyl-L-glutamate 5-semialdehyde + L-Glutamate (R02283, EC 2.6.1.11). Catalysed by acetylornithine/N-succinyldiaminopimelate aminotransferase: argD (NCTC12421_01187).
- Bilirubin beta-diglucuronide <=> D-Urobilinogen. Bilirubin beta-diglucuronide + 2 H2O + 3 Reduced acceptor <=> D-Urobilinogen + 2 D-Glucuronate + 3 Acceptor (R04979, EC 3.2.1.31). Catalysed by beta-glucuronidase: uidA (NCTC12421_02328).
- 5-Phosphoribosylamine <=> 5'-Phosphoribosylglycinamide. ATP + 5-Phosphoribosylamine + Glycine <=> ADP + Orthophosphate + 5'-Phosphoribosylglycinamide (R04144, EC 6.3.4.13). Catalysed by phosphoribosylamine---glycine ligase: purD (NCTC12421_01140).
- 5'-Phosphoribosylglycinamide <=> 5'-Phosphoribosyl-N-formylglycinamide. 10-Formyltetrahydrofolate + 5'-Phosphoribosylglycinamide <=> Tetrahydrofolate + 5'-Phosphoribosyl-N-formylglycinamide (R04325, EC 2.1.2.2). Catalysed by phosphoribosylglycinamide formyltransferase 1: purN (NCTC12421_01138).
- 5'-Phosphoribosyl-N-formylglycinamide <=> 2-(Formamido)-N1-(5'-phosphoribosyl)acetamidine. ATP + 5'-Phosphoribosyl-N-formylglycinamide + L-Glutamine + H2O <=> ADP + Orthophosphate + 2-(Formamido)-N1-(5'-phosphoribosyl)acetamidine + L-Glutamate (R04463, EC 6.3.5.3). Catalysed by phosphoribosylformylglycinamidine synthase subunit PurS: purS (NCTC12421_01133); phosphoribosylformylglycinamidine synthase subunit PurQ / glutaminase: purQ; phosphoribosylformylglycinamidine synthase subunit PurL: purL (NCTC12421_01135).
- 2-(Formamido)-N1-(5'-phosphoribosyl)acetamidine <=> Aminoimidazole ribotide. ATP + 2-(Formamido)-N1-(5'-phosphoribosyl)acetamidine <=> ADP + Orthophosphate + Aminoimidazole ribotide (R04208, EC 6.3.3.1). Catalysed by phosphoribosylformylglycinamidine cyclo-ligase: purM (NCTC12421_01137).
- Aminoimidazole ribotide <=> 5-Carboxyamino-1-(5-phospho-D-ribosyl)imidazole. ATP + Aminoimidazole ribotide + HCO3- <=> ADP + Orthophosphate + 5-Carboxyamino-1-(5-phospho-D-ribosyl)imidazole (R07404, EC 6.3.4.18). Catalysed by 5-(carboxyamino)imidazole ribonucleotide synthase: purK (NCTC12421_01130).
- 5-Carboxyamino-1-(5-phospho-D-ribosyl)imidazole <=> 1-(5-Phospho-D-ribosyl)-5-amino-4-imidazolecarboxylate (R07405, EC 5.4.99.18). Catalysed by 5-(carboxyamino)imidazole ribonucleotide mutase: purE (NCTC12421_01129).
- 1-(5-Phospho-D-ribosyl)-5-amino-4-imidazolecarboxylate <=> 1-(5'-Phosphoribosyl)-5-amino-4-(N-succinocarboxamide)-imidazole. ATP + 1-(5-Phospho-D-ribosyl)-5-amino-4-imidazolecarboxylate + L-Aspartate <=> ADP + Orthophosphate + 1-(5'-Phosphoribosyl)-5-amino-4-(N-succinocarboxamide)-imidazole (R04591, EC 6.3.2.6). Catalysed by phosphoribosylaminoimidazole-succinocarboxamide synthase: purC (NCTC12421_01132).
- 1-(5'-Phosphoribosyl)-5-amino-4-(N-succinocarboxamide)-imidazole <=> 1-(5'-Phosphoribosyl)-5-amino-4-imidazolecarboxamide. 1-(5'-Phosphoribosyl)-5-amino-4-(N-succinocarboxamide)-imidazole <=> Fumarate + 1-(5'-Phosphoribosyl)-5-amino-4-imidazolecarboxamide (R04559, EC 4.3.2.2). Catalysed by adenylosuccinate lyase: purB (NCTC12421_01131).
- 1-(5'-Phosphoribosyl)-5-amino-4-imidazolecarboxamide <=> 1-(5'-Phosphoribosyl)-5-formamido-4-imidazolecarboxamide. 10-Formyltetrahydrofolate + 1-(5'-Phosphoribosyl)-5-amino-4-imidazolecarboxamide <=> Tetrahydrofolate + 1-(5'-Phosphoribosyl)-5-formamido-4-imidazolecarboxamide (R04560, EC 2.1.2.3). Catalysed by phosphoribosylaminoimidazolecarboxamide formyltransferase / IMP cyclohydrolase: purH.
- N6-Acetyl-LL-2,6-diaminoheptanedioate <=> N-Acetyl-L-2-amino-6-oxopimelate. N6-Acetyl-LL-2,6-diaminoheptanedioate + 2-Oxoglutarate <=> N-Acetyl-L-2-amino-6-oxopimelate + L-Glutamate (R04467, EC 2.6.1.-). Catalysed by aminotransferase: patA (NCTC12421_01691).
- Links Sinigrin and Sinigrin-6-phosphate. Sinigrin + Protein N(pi)-phospho-L-histidine <=> Sinigrin-6-phosphate + Protein histidine (R13791, EC 2.7.1.-). Catalysed by beta-glucoside PTS system EIICBA component: bglF_2 (NCTC12421_01932).
- UDP-glucose <=> D-Glucose 1-phosphate. UTP + D-Glucose 1-phosphate <=> Diphosphate + UDP-glucose (R00289, EC 2.7.7.9). Catalysed by UTP--glucose-1-phosphate uridylyltransferase: gtaB (NCTC12421_00874).
- D-Fructose <=> D-Fructose 6-phosphate. ATP + D-Fructose <=> ADP + D-Fructose 6-phosphate (R00760, EC 2.7.1.4). Catalysed by fructokinase: gmuE (NCTC12421_01728).
- Sucrose <=> D-Fructose. Sucrose + H2O <=> D-Fructose + D-Glucose (R00801, EC 3.2.1.20, 3.2.1.26). Catalysed by alpha-glucosidase: malL_1 (NCTC12421_01717); beta-fructofuranosidase: scrB (NCTC12421_01196), sacA (NCTC12421_01730).
- Enzyme N6-(dihydrolipoyl)lysine + NAD+ <=> Enzyme N6-(lipoyl)lysine + NADH + H+ (R07618, EC 1.8.1.4). Catalysed by dihydrolipoyl dehydrogenase: NCTC12421_00963, pdhD.
- Sinigrin-6-phosphate + H2O <=> Allyl isothiocyanate + Sulfate + D-Glucose 6-phosphate (R13792, EC 3.2.1.86). Catalysed by 6-phospho-beta-glucosidase: bglA_1 (NCTC12421_00046), arb_1 (NCTC12421_00050), bglA_2 (NCTC12421_00118), bglA_3 (NCTC12421_00200), bglH3 (NCTC12421_00591), arb_2 (NCTC12421_00892), bglH (NCTC12421_01931), gmuD (NCTC12421_01938), bglA_4 (NCTC12421_02248), lacG_2 (NCTC12421_02500).

Other genes on the map:
- plsX (NCTC12421_02157): phosphate acyltransferase [K03621; EC 2.3.1.274]

Modules complete in this genome:
- Valine/isoleucine biosynthesis, pyruvate => valine / 2-oxobutanoate => isoleucine (M00019)
- Cysteine biosynthesis, serine => cysteine (M00021)
- Tryptophan biosynthesis, chorismate => tryptophan (M00023)
- C10-C20 isoprenoid biosynthesis, bacteria (M00364)
- Histidine biosynthesis, PRPP => histidine (M00026)
- Threonine biosynthesis, aspartate => homoserine => threonine (M00018)
- Leucine biosynthesis, 2-oxoisovalerate => 2-oxoisocaproate (M00432)
- dTDP-L-Rha biosynthesis, Glc-1P => dTDP-L-Rha (M00793)
